AGORA2 Streptococcus mitis bv 2 str F0392: Valine, leucine, and isoleucine metabolism
Organism: Streptococcus mitis bv 2 str F0392
25 reactions and 17 genes.

1. dihydroxy-acid dehydratase (2,3-dihydroxy-3-methylbutanoate) (DHAD1), EC 4.2.1.9
   (R)-2,3-Dihydroxy-3-methylbutanoate → 3-methyl-2-oxobutanoate + H2O  (cytosol)
   Genes: 768726.4.1092.peg

2. 3-methyl-2-oxobutanoate synthase (3MOBS), EC 2.3.3.13, 4.1.3.12
   3-Carboxy-3-hydroxy-4-methylpentanoate + CoA + H+ ⇌ 3-methyl-2-oxobutanoate + Acetyl-CoA + H2O  (cytosol)
   Genes: 768726.4.379.peg

3. Valine Transaminase (VALTA), EC 2.6.1.42, 2.6.1.6
   2-Oxoglutarate + L-valine ⇌ 3-methyl-2-oxobutanoate + L-glutamate  (cytosol)
   Genes: 768726.4.424_18.peg

4. Isoleucine Transaminase (ILETA), EC 2.6.1.42
   2-Oxoglutarate + L-isoleucine ⇌ 3-methyl-2-oxopentanoate + L-glutamate  (cytosol)
   Genes: 768726.4.424_18.peg

5. 2-oxoisovalerate dehydrogenase (acylating; 3-methyl-2-oxopentanoate) (OIVD3), EC 1.2.1.25
   3-methyl-2-oxopentanoate + CoA + NAD+ → 2-methylbutanoyl-CoA(4-) + CO2 + NADH  (cytosol)

6. Leucine Transaminase (LEUTA), EC 2.6.1.42, 2.6.1.6, 2.6.1.67
   2-Oxoglutarate + L-leucine ⇌ 4-methyl-2-oxopentanoate + L-glutamate  (cytosol)
   Genes: 768726.4.424_18.peg

7. 2-oxoisovalerate dehydrogenase (acylating; 4-methyl-2-oxopentaoate) (OIVD1r), EC 1.2.1.25
   4-methyl-2-oxopentanoate + CoA + NAD+ ⇌ CO2 + Isovaleryl-CoA + NADH  (cytosol)

8. (2R,3S)-3-methylmalate:NAD+ oxidoreductase (IPMD2)
   D-erythro-3-Methylmalate + NAD+ → 2-Oxobutanoate + CO2 + NADH  (cytosol)
   Genes: 768726.4.378.peg

9. (S)-2-Aceto-2-hydroxybutanoate pyruvate-lyase (carboxylating) (ACHBPL), EC 2.2.1.6
   2-Oxobutanoate + Hydroxy ethyl Thiamin diphosphate ⇌ (S)-2-Aceto-2-hydroxybutanoate + Thiamine diphosphate  (cytosol)
   Genes: 768726.4.934_7.peg or 768726.4.935_6.peg

10. (S)-2-Aceto-2-hydroxybutanoate isomerase (2AHBUTI), EC 1.1.1.86, 5.4.99.3
   (S)-2-Aceto-2-hydroxybutanoate ⇌ (R)-3-Hydroxy-3-methyl-2-oxopentanoate  (cytosol)
   Genes: (HMPREF9178_RS07075 or WP_000290685.1) or (WP_000290685.1 or HMPREF9178_RS07075)

11. (R)-2,3-Dihydroxy-3-methylpentanoate:NADP+ oxidoreductase (23DHMPO), EC 1.1.1.86
   (R)-2,3-Dihydroxy-3-methylpentanoate + NADP+ ⇌ (R)-3-Hydroxy-3-methyl-2-oxopentanoate + H+ + NADPH  (cytosol)
   Genes: (HMPREF9178_RS07075 or WP_000290685.1) or (WP_000290685.1 or HMPREF9178_RS07075)

12. ketol-acid reductoisomerase (2-Acetolactate) (KARA2), EC 1.1.1.86
   (S)-2-Aceto-2-hydroxybutanoate + H+ + NADPH ⇌ (R)-2,3-Dihydroxy-3-methylpentanoate + NADP+  (cytosol)
   Genes: 768726.4.933.peg

13. Dihydroxy-acid dehydratase (2,3-dihydroxy-3-methylpentanoate) (DHAD2), EC 4.2.1.9
   (R)-2,3-Dihydroxy-3-methylpentanoate → 3-methyl-2-oxopentanoate + H2O  (cytosol)
   Genes: 768726.4.1092.peg

14. pyruvatethiamin diphosphate acetaldehydetransferase (ACLS_a), EC 2.2.1.6
   H+ + Pyruvate + Thiamine diphosphate → CO2 + Hydroxy ethyl Thiamin diphosphate  (cytosol)
   Genes: (HMPREF9178_RS07085 and (HMPREF9178_RS07080 or WP_001253806.1)) or WP_000411730.1

15. 2-Acetolactate pyruvate-lyase (carboxylating) (ACLS_b), EC 2.2.1.6
   (S)-2-Acetolactate + Thiamine diphosphate ⇌ Hydroxy ethyl Thiamin diphosphate + Pyruvate  (cytosol)
   Genes: 768726.4.934_7.peg or 768726.4.935_6.peg

16. acetolactate synthase (ACLS), EC 2.2.1.6
   H+ + 2 Pyruvate → (S)-2-Acetolactate + CO2  (cytosol)
   Genes: WP_000411730.1

17. (S)-2-Acetolactate isomerase (ALACI), EC 5.4.99.3, 1.1.1.86
   (S)-2-Acetolactate ⇌ 2-Oxo-3-hydroxyisovalerate  (cytosol)
   Genes: 768726.4.933.peg

18. ketol-acid reductoisomerase (2,3-dihydroxy-3-methylbutanoate) (KARA3), EC 1.1.1.86
   (R)-2,3-Dihydroxy-3-methylbutanoate + NADP+ ⇌ 2-Oxo-3-hydroxyisovalerate + H+ + NADPH  (cytosol)
   Genes: 768726.4.933.peg

19. ketol-acid reductoisomerase (2,3-dihydroxy-3-methylbutanoate) (KARA1), EC 1.1.1.86
   (R)-2,3-Dihydroxy-3-methylbutanoate + NADP+ ⇌ (S)-2-Acetolactate + H+ + NADPH  (cytosol)
   Genes: 768726.4.933.peg

20. 3-isopropylmalate dehydrogenase (EC 1.1.1.85) (IPMDr)
   3-Carboxy-2-hydroxy-4-methylpentanoate + NAD+ ⇌ 3-Carboxy-4-methyl-2-oxopentanoate + H+ + NADH  (cytosol)
   Genes: 768726.4.378.peg

21. 2-Oxo-4-methyl-3-carboxypentanoate decarboxylation (OMCDC), EC 1.1.1.85
   3-Carboxy-4-methyl-2-oxopentanoate + H+ → 4-methyl-2-oxopentanoate + CO2  (cytosol)

22. 3-isopropylmalate dehydratase (IPPMIa), EC 4.2.1.33
   3-Carboxy-2-hydroxy-4-methylpentanoate ⇌ 2-Isopropylmaleate + H2O  (cytosol)
   Genes: 768726.4.375_16.peg or 768726.4.376_15.peg

23. 2-isopropylmalate hydratase (IPPMIb), EC 4.2.1.33
   2-Isopropylmaleate + H2O ⇌ 3-Carboxy-3-hydroxy-4-methylpentanoate  (cytosol)
   Genes: 768726.4.375_16.peg or 768726.4.376_15.peg

24. 2-Methylacetyl-CoA thiolase (MACCOAT), EC 2.3.1.16
   2-methylacetoacetyl-CoA(4-) + CoA → Acetyl-CoA + Propanoyl-CoA  (cytosol)
   Genes: HMPREF9178_RS08745

25. (2R,3S)-2-methylmalyl-CoA hydro-lyase (2-methylfumaryl-CoA-forming) (MMCOAHL)
   L-erythro-3-Methylmalyl-CoA ⇌ H2O + H+ + Mesaconyl-CoA  (cytosol)
   Genes: WP_001015593.1

Genes: HMPREF9178_RS07075, WP_000290685.1, 768726.4.379.peg, 768726.4.934_7.peg, 768726.4.935_6.peg, WP_000411730.1, HMPREF9178_RS07085, HMPREF9178_RS07080, WP_001253806.1, 768726.4.933.peg, 768726.4.1092.peg, 768726.4.424_18.peg, 768726.4.378.peg, 768726.4.375_16.peg, 768726.4.376_15.peg, HMPREF9178_RS08745, WP_001015593.1